Pathway: Fatty acid metabolism - Actinomyces radicidentis
KEGG pathway ard01212
Organism: Actinomyces radicidentis (Prokaryotes > Bacteria > Actinomycetota > Actinomyces)
The steps and any description are KEGG's general ones. This genome's genes are matched to them by orthology.
Class: Pathway map

[Fatty acid biosynthesis, elongation (module M00083, complete in this genome)]
Step 1: Acetyl-[acyl-carrier protein] + Malonyl-[acyl-carrier protein] => Acetoacetyl-[acp]. Acetyl-[acyl-carrier protein] + Malonyl-[acyl-carrier protein] <=> Acetoacetyl-[acp] + CO2 + Acyl-carrier protein (R04355, EC 2.3.1.179, 2.3.1.-). Catalysed by 3-oxoacyl-[acyl-carrier-protein] synthase II: AXF14_09760; fatty acid synthase, bacteria type: AXF14_10590.
Step 2: Acetoacetyl-[acp] => (3R)-3-Hydroxybutanoyl-[acyl-carrier protein]. (3R)-3-Hydroxybutanoyl-[acyl-carrier protein] + NADP+ <=> Acetoacetyl-[acp] + NADPH + H+ (R04533, EC 1.1.1.100, 2.3.1.-). Catalysed by 3-oxoacyl-[acyl-carrier protein] reductase: AXF14_00990, AXF14_09290, AXF14_11680; fatty acid synthase, bacteria type: AXF14_10590.
Step 3: (3R)-3-Hydroxybutanoyl-[acyl-carrier protein] => But-2-enoyl-[acyl-carrier protein]. (3R)-3-Hydroxybutanoyl-[acyl-carrier protein] <=> But-2-enoyl-[acyl-carrier protein] + H2O (R04428, EC 2.3.1.-). Catalysed by fatty acid synthase, bacteria type: AXF14_10590.
Step 4: But-2-enoyl-[acyl-carrier protein] => Butyryl-[acp]. Butyryl-[acp] + NAD+ <=> But-2-enoyl-[acyl-carrier protein] + NADH + H+ (R04429, EC 2.3.1.-). Catalysed by fatty acid synthase, bacteria type: AXF14_10590.
Step 5: Butyryl-[acp] + Malonyl-[acyl-carrier protein] => 3-Oxohexanoyl-[acp]. Butyryl-[acp] + Malonyl-[acyl-carrier protein] <=> 3-Oxohexanoyl-[acp] + CO2 + Acyl-carrier protein (R04952, EC 2.3.1.179, 2.3.1.-). Catalysed by 3-oxoacyl-[acyl-carrier-protein] synthase II: AXF14_09760; fatty acid synthase, bacteria type: AXF14_10590.
Step 6: 3-Oxohexanoyl-[acp] => (3R)-3-Hydroxyhexanoyl-[acyl-carrier protein]. (3R)-3-Hydroxyhexanoyl-[acyl-carrier protein] + NADP+ <=> 3-Oxohexanoyl-[acp] + NADPH + H+ (R04953, EC 1.1.1.100, 2.3.1.-). Catalysed by 3-oxoacyl-[acyl-carrier protein] reductase: AXF14_00990, AXF14_09290, AXF14_11680; fatty acid synthase, bacteria type: AXF14_10590.
Step 7: (3R)-3-Hydroxyhexanoyl-[acyl-carrier protein] => trans-Hex-2-enoyl-[acp]. (3R)-3-Hydroxyhexanoyl-[acyl-carrier protein] <=> trans-Hex-2-enoyl-[acp] + H2O (R04954, EC 2.3.1.-). Catalysed by fatty acid synthase, bacteria type: AXF14_10590.
Step 8: trans-Hex-2-enoyl-[acp] => Hexanoyl-[acp]. Hexanoyl-[acp] + NAD+ <=> trans-Hex-2-enoyl-[acp] + NADH + H+ (R04955, EC 2.3.1.-). Catalysed by fatty acid synthase, bacteria type: AXF14_10590.
Step 9: Hexanoyl-[acp] + Malonyl-[acyl-carrier protein] => 3-Oxooctanoyl-[acp]. Hexanoyl-[acp] + Malonyl-[acyl-carrier protein] <=> 3-Oxooctanoyl-[acp] + CO2 + Acyl-carrier protein (R04957, EC 2.3.1.179, 2.3.1.-). Catalysed by 3-oxoacyl-[acyl-carrier-protein] synthase II: AXF14_09760; fatty acid synthase, bacteria type: AXF14_10590.
Step 10: 3-Oxooctanoyl-[acp] => (3R)-3-Hydroxyoctanoyl-[acyl-carrier protein]. (3R)-3-Hydroxyoctanoyl-[acyl-carrier protein] + NADP+ <=> 3-Oxooctanoyl-[acp] + NADPH + H+ (R04536, EC 1.1.1.100, 2.3.1.-). Catalysed by 3-oxoacyl-[acyl-carrier protein] reductase: AXF14_00990, AXF14_09290, AXF14_11680; fatty acid synthase, bacteria type: AXF14_10590.
Step 11: (3R)-3-Hydroxyoctanoyl-[acyl-carrier protein] => trans-Oct-2-enoyl-[acp]. (3R)-3-Hydroxyoctanoyl-[acyl-carrier protein] <=> trans-Oct-2-enoyl-[acp] + H2O (R04537, EC 2.3.1.-). Catalysed by fatty acid synthase, bacteria type: AXF14_10590.
Step 12: trans-Oct-2-enoyl-[acp] => Octanoyl-[acp]. Octanoyl-[acp] + NAD+ <=> trans-Oct-2-enoyl-[acp] + NADH + H+ (R04958, EC 2.3.1.-). Catalysed by fatty acid synthase, bacteria type: AXF14_10590.
Step 13: Octanoyl-[acp] + Malonyl-[acyl-carrier protein] => 3-Oxodecanoyl-[acp]. Octanoyl-[acp] + Malonyl-[acyl-carrier protein] <=> 3-Oxodecanoyl-[acp] + CO2 + Acyl-carrier protein (R04960, EC 2.3.1.179, 2.3.1.-). Catalysed by 3-oxoacyl-[acyl-carrier-protein] synthase II: AXF14_09760; fatty acid synthase, bacteria type: AXF14_10590.
Step 14: 3-Oxodecanoyl-[acp] => (3R)-3-Hydroxydecanoyl-[acyl-carrier protein]. (3R)-3-Hydroxydecanoyl-[acyl-carrier protein] + NADP+ <=> 3-Oxodecanoyl-[acp] + NADPH (R04534, EC 1.1.1.100, 2.3.1.-). Catalysed by 3-oxoacyl-[acyl-carrier protein] reductase: AXF14_00990, AXF14_09290, AXF14_11680; fatty acid synthase, bacteria type: AXF14_10590.
Step 15: (3R)-3-Hydroxydecanoyl-[acyl-carrier protein] => trans-Dec-2-enoyl-[acp]. (3R)-3-Hydroxydecanoyl-[acyl-carrier protein] <=> trans-Dec-2-enoyl-[acp] + H2O (R04535, EC 2.3.1.-). Catalysed by fatty acid synthase, bacteria type: AXF14_10590.
Step 16: trans-Dec-2-enoyl-[acp] => Decanoyl-[acp]. Decanoyl-[acp] + NAD+ <=> trans-Dec-2-enoyl-[acp] + NADH + H+ (R04961, EC 2.3.1.-). Catalysed by fatty acid synthase, bacteria type: AXF14_10590.
Step 17: Decanoyl-[acp] + Malonyl-[acyl-carrier protein] => 3-Oxododecanoyl-[acp]. Decanoyl-[acp] + Malonyl-[acyl-carrier protein] <=> 3-Oxododecanoyl-[acp] + CO2 + Acyl-carrier protein (R04963, EC 2.3.1.179, 2.3.1.-). Catalysed by 3-oxoacyl-[acyl-carrier-protein] synthase II: AXF14_09760; fatty acid synthase, bacteria type: AXF14_10590.
Step 18: 3-Oxododecanoyl-[acp] => (3R)-3-Hydroxydodecanoyl-[acyl-carrier protein]. (3R)-3-Hydroxydodecanoyl-[acyl-carrier protein] + NADP+ <=> 3-Oxododecanoyl-[acp] + NADPH + H+ (R04964, EC 1.1.1.100, 2.3.1.-). Catalysed by 3-oxoacyl-[acyl-carrier protein] reductase: AXF14_00990, AXF14_09290, AXF14_11680; fatty acid synthase, bacteria type: AXF14_10590.
Step 19: (3R)-3-Hydroxydodecanoyl-[acyl-carrier protein] => trans-Dodec-2-enoyl-[acp]. (3R)-3-Hydroxydodecanoyl-[acyl-carrier protein] <=> trans-Dodec-2-enoyl-[acp] + H2O (R04965, EC 2.3.1.-). Catalysed by fatty acid synthase, bacteria type: AXF14_10590.
Step 20: trans-Dodec-2-enoyl-[acp] => Dodecanoyl-[acyl-carrier protein]. Dodecanoyl-[acyl-carrier protein] + NAD+ <=> trans-Dodec-2-enoyl-[acp] + NADH + H+ (R04724, EC 2.3.1.-). Catalysed by fatty acid synthase, bacteria type: AXF14_10590.
Step 21: Dodecanoyl-[acyl-carrier protein] + Malonyl-[acyl-carrier protein] => 3-Oxotetradecanoyl-[acp]. Dodecanoyl-[acyl-carrier protein] + Malonyl-[acyl-carrier protein] <=> 3-Oxotetradecanoyl-[acp] + CO2 + Acyl-carrier protein (R04726, EC 2.3.1.179, 2.3.1.-). Catalysed by 3-oxoacyl-[acyl-carrier-protein] synthase II: AXF14_09760; fatty acid synthase, bacteria type: AXF14_10590.
Step 22: 3-Oxotetradecanoyl-[acp] => (3R)-3-Hydroxytetradecanoyl-[acyl-carrier protein]. (3R)-3-Hydroxytetradecanoyl-[acyl-carrier protein] + NADP+ <=> 3-Oxotetradecanoyl-[acp] + NADPH + H+ (R04566, EC 1.1.1.100, 2.3.1.-). Catalysed by 3-oxoacyl-[acyl-carrier protein] reductase: AXF14_00990, AXF14_09290, AXF14_11680; fatty acid synthase, bacteria type: AXF14_10590.
Step 23: (3R)-3-Hydroxytetradecanoyl-[acyl-carrier protein] => trans-Tetradec-2-enoyl-[acp]. (3R)-3-Hydroxytetradecanoyl-[acyl-carrier protein] <=> trans-Tetradec-2-enoyl-[acp] + H2O (R04568, EC 2.3.1.-). Catalysed by fatty acid synthase, bacteria type: AXF14_10590.
Step 24: trans-Tetradec-2-enoyl-[acp] => Tetradecanoyl-[acp]. Tetradecanoyl-[acp] + NAD+ <=> trans-Tetradec-2-enoyl-[acp] + NADH + H+ (R04966, EC 2.3.1.-). Catalysed by fatty acid synthase, bacteria type: AXF14_10590.
Step 25: Tetradecanoyl-[acp] + Malonyl-[acyl-carrier protein] => 3-Oxohexadecanoyl-[acp]. Tetradecanoyl-[acp] + Malonyl-[acyl-carrier protein] <=> 3-Oxohexadecanoyl-[acp] + CO2 + Acyl-carrier protein (R04968, EC 2.3.1.179, 2.3.1.-). Catalysed by 3-oxoacyl-[acyl-carrier-protein] synthase II: AXF14_09760; fatty acid synthase, bacteria type: AXF14_10590.
Step 26: 3-Oxohexadecanoyl-[acp] => (3R)-3-Hydroxypalmitoyl-[acyl-carrier protein]. (3R)-3-Hydroxypalmitoyl-[acyl-carrier protein] + NADP+ <=> 3-Oxohexadecanoyl-[acp] + NADPH + H+ (R04543, EC 1.1.1.100, 2.3.1.-). Catalysed by 3-oxoacyl-[acyl-carrier protein] reductase: AXF14_00990, AXF14_09290, AXF14_11680; fatty acid synthase, bacteria type: AXF14_10590.
Step 27: (3R)-3-Hydroxypalmitoyl-[acyl-carrier protein] => trans-Hexadec-2-enoyl-[acp]. (3R)-3-Hydroxypalmitoyl-[acyl-carrier protein] <=> trans-Hexadec-2-enoyl-[acp] + H2O (R04544, EC 2.3.1.-). Catalysed by fatty acid synthase, bacteria type: AXF14_10590.
Step 28: trans-Hexadec-2-enoyl-[acp] => Hexadecanoyl-[acp]. Hexadecanoyl-[acp] + NAD+ <=> trans-Hexadec-2-enoyl-[acp] + NADH + H+ (R04969, EC 2.3.1.-). Catalysed by fatty acid synthase, bacteria type: AXF14_10590.

[Fatty acid biosynthesis, initiation (module M00082, partly present)]
Step 1: Acetyl-CoA => Malonyl-CoA. ATP + Acetyl-CoA + HCO3- <=> ADP + Orthophosphate + Malonyl-CoA (R00742, EC 6.4.1.2). Catalysed by acetyl-CoA/propionyl-CoA/long-chain acyl-CoA carboxylase, biotin carboxylase, biotin carboxyl carrier protein: AXF14_10580.
Step 2: Malonyl-CoA => Malonyl-[acyl-carrier protein]. Malonyl-CoA + Acyl-carrier protein <=> CoA + Malonyl-[acyl-carrier protein] (R01626, EC 2.3.1.39, 2.3.1.-). Catalysed by [acyl-carrier-protein] S-malonyltransferase: AXF14_09770; fatty acid synthase, bacteria type: AXF14_10590.
Step 3: From the substrate of step 1: Acetyl-CoA => Acetyl-[acyl-carrier protein]. Acetyl-CoA + Acyl-carrier protein <=> CoA + Acetyl-[acyl-carrier protein] (R01624, EC 2.3.1.-). Catalysed by fatty acid synthase, bacteria type: AXF14_10590.
Step 4: Acetyl-[acyl-carrier protein] + Malonyl-[acyl-carrier protein] => Acetoacetyl-[acp]. Reaction R04355 (AXF14_09760, AXF14_10590), as in step 1 of module M00083.

[Further reactions]
* Hexadecanoic acid => Palmitoyl-CoA. ATP + Hexadecanoic acid + CoA <=> AMP + Palmitoyl-CoA + Diphosphate (R01280, EC 6.2.1.3). Catalysed by long-chain-fatty-acid---CoA ligase: AXF14_08425, AXF14_08435, AXF14_08955.
* Hexadecanoyl-[acp] => 3-Oxostearoyl-[acp]. Hexadecanoyl-[acp] + Malonyl-[acyl-carrier protein] <=> 3-Oxostearoyl-[acp] + Acyl-carrier protein + CO2 (R07762, EC 2.3.1.179, 2.3.1.-). Catalysed by 3-oxoacyl-[acyl-carrier-protein] synthase II: AXF14_09760; fatty acid synthase, bacteria type: AXF14_10590.
* 3-Oxostearoyl-[acp] => (3R)-3-Hydroxyoctadecanoyl-[acyl-carrier protein]. 3-Oxostearoyl-[acp] + NADPH + H+ <=> (3R)-3-Hydroxyoctadecanoyl-[acyl-carrier protein] + NADP+ (R07763, EC 1.1.1.100, 2.3.1.-). Catalysed by 3-oxoacyl-[acyl-carrier protein] reductase: AXF14_00990, AXF14_09290, AXF14_11680; fatty acid synthase, bacteria type: AXF14_10590.
* (3R)-3-Hydroxyoctadecanoyl-[acyl-carrier protein] => (2E)-Octadecenoyl-[acp]. (3R)-3-Hydroxyoctadecanoyl-[acyl-carrier protein] <=> (2E)-Octadecenoyl-[acp] + H2O (R07764, EC 2.3.1.-). Catalysed by fatty acid synthase, bacteria type: AXF14_10590.
* (2E)-Octadecenoyl-[acp] => Octadecanoyl-[acyl-carrier protein]. (2E)-Octadecenoyl-[acp] + NADH + H+ <=> Octadecanoyl-[acyl-carrier protein] + NAD+ (R07765, EC 2.3.1.-). Catalysed by fatty acid synthase, bacteria type: AXF14_10590.
* Hexadecanoyl-[acp] => Palmitoyl-CoA. Hexadecanoyl-[acp] + CoA <=> Palmitoyl-CoA + Acyl-carrier protein (R10700, EC 2.3.1.-). Catalysed by fatty acid synthase, bacteria type: AXF14_10590.

[Modules complete in this genome]
* beta-Oxidation, acyl-CoA synthesis (M00086)
* Fatty acid biosynthesis, elongation (M00083)
